Peptide metabolism in Salmonella enterica subsp enterica serovar Enteritidis str SE10
Subsystem of AGORA2 Salmonella enterica subsp enterica serovar Enteritidis str SE10, a genome-scale metabolic model of Salmonella enterica subsp enterica serovar Enteritidis str SE10, version 2.01. It holds 18 reactions and 9 genes.

1. Hydrolysis of L-alanyl-L-aspartate (ALAASP1c), EC 3.4.11.23
   L-alanyl-L-aspartate + Water <-> L-alanine + L-aspartate  (cytosol)
   Genes: (SEE10_RS45980 or WP_001018214.1) or SEE10_RS43900 or SEE10_RS32065 or SEE10_RS25495 or SEE10_RS34850 or (WP_000133534.1 or SEE10_RS45720) or (SEE10_RS34850 or SEE10_RS33615)

2. Hydrolysis of L-alanyl-L-glutamine (ALAGLN1c), EC 3.4.11.23
   L-alanyl-L-glutamine + Water <-> L-alanine + L-glutamine  (cytosol)
   Genes: (WP_001018214.1 or SEE10_RS45980) or SEE10_RS43900 or SEE10_RS32065 or SEE10_RS25495 or SEE10_RS34850 or (WP_000133534.1 or SEE10_RS45720) or (SEE10_RS34850 or SEE10_RS33615)

3. Hydrolysis of L-alanyl-L-glutamate (ALAGLU1c), EC 3.4.11.23
   L-alanyl-L-glutamate + Water <-> L-alanine + L-glutamate  (cytosol)
   Genes: (WP_001018214.1 or SEE10_RS45980) or SEE10_RS43900 or SEE10_RS32065 or SEE10_RS25495 or SEE10_RS34850 or (SEE10_RS45720 or WP_000133534.1) or (SEE10_RS34850 or SEE10_RS33615)

4. Hydrolysis of L-alanylglycine (ALAGLY1c), EC 3.4.11.23
   L-alanylglycine + Water <-> L-alanine + Glycine  (cytosol)
   Genes: (SEE10_RS45980 or WP_001018214.1) or SEE10_RS43900 or SEE10_RS32065 or SEE10_RS25495 or SEE10_RS34850 or (WP_000133534.1 or SEE10_RS45720) or (SEE10_RS34850 or SEE10_RS33615)

5. Hydrolysis of L-alanyl-L-histidine (ALAHIS1c), EC 3.4.11.23
   L-alanyl-L-histidine + Water <-> L-alanine + L-histidine  (cytosol)
   Genes: (SEE10_RS45980 or WP_001018214.1) or SEE10_RS43900 or SEE10_RS32065 or SEE10_RS25495 or SEE10_RS34850 or (WP_000133534.1 or SEE10_RS45720) or (SEE10_RS34850 or SEE10_RS33615)

6. Hydrolysis of L-alanyl-L-leucine (ALALEU1c), EC 3.4.11.23
   L-alanyl-L-leucine + Water <-> L-alanine + L-leucine  (cytosol)
   Genes: (SEE10_RS45980 or WP_001018214.1) or SEE10_RS43900 or SEE10_RS32065 or SEE10_RS25495 or SEE10_RS34850 or (WP_000133534.1 or SEE10_RS45720) or (SEE10_RS34850 or SEE10_RS33615)

7. Hydrolysis of L-alanyl-L-threonine (ALATHR1c), EC 3.4.11.23
   L-alanyl-L-threonine + Water <-> L-alanine + L-threonine  (cytosol)
   Genes: (WP_001018214.1 or SEE10_RS45980) or SEE10_RS43900 or SEE10_RS32065 or SEE10_RS25495 or SEE10_RS34850 or (WP_000133534.1 or SEE10_RS45720) or (SEE10_RS34850 or SEE10_RS33615)

8. Hydrolysis of L-methionyl-L-alanine (METALA1c), EC 3.4.11.23
   Water + L-methionyl-L-alanine <-> L-alanine + L-methionine  (cytosol)
   Genes: (WP_001018214.1 or SEE10_RS45980) or SEE10_RS43900 or SEE10_RS32065 or SEE10_RS25495 or SEE10_RS34850 or (SEE10_RS45720 or WP_000133534.1) or (SEE10_RS34850 or SEE10_RS33615)

9. Hydrolysis of Glycyl-L-methionine (GLYMET1c), EC 3.4.11.23
   Glycyl-L-methionine + Water <-> Glycine + L-methionine  (cytosol)
   Genes: (SEE10_RS45980 or WP_001018214.1) or SEE10_RS43900 or SEE10_RS32065 or SEE10_RS25495 or SEE10_RS34850 or (SEE10_RS45720 or WP_000133534.1) or (SEE10_RS33615 or SEE10_RS34850)

10. Hydrolysis of Glycyl-L-asparagine (GLYASN1c), EC 3.4.11.23
   Glycyl-L-asparagine + Water <-> L-asparagine + Glycine  (cytosol)
   Genes: (SEE10_RS45980 or WP_001018214.1) or SEE10_RS43900 or SEE10_RS32065 or SEE10_RS25495 or SEE10_RS34850 or (WP_000133534.1 or SEE10_RS45720) or (SEE10_RS33615 or SEE10_RS34850)

11. Hydrolysis of Glycyl-L-aspartate (GLYASP1c), EC 3.4.11.23
   Glycyl-L-aspartate + Water <-> L-aspartate + Glycine  (cytosol)
   Genes: (SEE10_RS45980 or WP_001018214.1) or SEE10_RS43900 or SEE10_RS32065 or SEE10_RS25495 or SEE10_RS34850 or (SEE10_RS45720 or WP_000133534.1) or (SEE10_RS34850 or SEE10_RS33615)

12. Hydrolysis of Glycyl-L-glutamine (GLYGLN1c), EC 3.4.11.23
   Glycyl-L-glutamine + Water <-> L-glutamine + Glycine  (cytosol)
   Genes: (WP_001018214.1 or SEE10_RS45980) or SEE10_RS43900 or SEE10_RS32065 or SEE10_RS25495 or SEE10_RS34850 or (WP_000133534.1 or SEE10_RS45720) or (SEE10_RS34850 or SEE10_RS33615)

13. Hydrolysis of Glycyl-L-glutamate (GLYGLU1c), EC 3.4.11.23
   Glycyl-L-glutamate + Water <-> L-glutamate + Glycine  (cytosol)
   Genes: (SEE10_RS45980 or WP_001018214.1) or SEE10_RS43900 or SEE10_RS32065 or SEE10_RS25495 or SEE10_RS34850 or (SEE10_RS45720 or WP_000133534.1) or (SEE10_RS33615 or SEE10_RS34850)

14. Hydrolysis of Glycylleucine (GLYLEUHYDROc), EC 3.4.11.2
   Glycylleucine + Water <-> Glycine + L-leucine  (cytosol)
   Genes: (SEE10_RS45980 or WP_001018214.1) or SEE10_RS43900 or SEE10_RS32065 or SEE10_RS25495 or SEE10_RS34850 or (SEE10_RS45720 or WP_000133534.1) or (SEE10_RS33615 or SEE10_RS34850)

15. Hydrolysis of Glycylphenylalanine (GLYPHEHYc), EC 3.4.11.2
   Glycylphenylalanine + Water <-> Glycine + L-phenylalanine  (cytosol)
   Genes: (WP_001018214.1 or SEE10_RS45980) or SEE10_RS43900 or SEE10_RS32065 or SEE10_RS25495 or SEE10_RS34850 or (SEE10_RS45720 or WP_000133534.1) or (SEE10_RS34850 or SEE10_RS33615)

16. Hydrolysis of Prolylglycine (GLYPROPRO1c), EC 3.4.13.18
   Glycylproline + Water <-> Glycine + L-proline  (cytosol)
   Genes: (SEE10_RS45980 or WP_001018214.1) or SEE10_RS43900 or SEE10_RS32065 or SEE10_RS25495 or SEE10_RS34850 or (WP_000133534.1 or SEE10_RS45720) or (SEE10_RS33615 or SEE10_RS34850)

17. Hydrolysis of Glycyl-L-tyrosine (GLYTYR1c), EC 3.4.11.23
   Glycyl-L-tyrosine + Water <-> Glycine + L-tyrosine  (cytosol)
   Genes: (WP_001018214.1 or SEE10_RS45980) or SEE10_RS43900 or SEE10_RS32065 or SEE10_RS25495 or SEE10_RS34850 or (SEE10_RS45720 or WP_000133534.1) or (SEE10_RS33615 or SEE10_RS34850)

18. Gly-Cys aminopeptidase (AMPTASEGC)
   Gly-Cys + Water -> L-cysteine + Glycine  (cytosol)
   Genes: (WP_001018214.1 or SEE10_RS45980) or SEE10_RS43900 or SEE10_RS32065 or SEE10_RS25495 or SEE10_RS34850 or (SEE10_RS45720 or WP_000133534.1) or (SEE10_RS34850 or SEE10_RS33615)

Genes: SEE10_RS45980, WP_001018214.1, SEE10_RS43900, SEE10_RS32065, SEE10_RS25495, SEE10_RS34850, WP_000133534.1, SEE10_RS45720, SEE10_RS33615